Glycerophospholipid metabolism in Enterococcus faecalis ERV31 (part 1 of 2)
Subsystem of AGORA2 Enterococcus faecalis ERV31, a genome-scale metabolic model of Enterococcus faecalis ERV31, version 2.01. It holds 175 reactions and 60 genes.

reaction | equation | compartment | EC | gene rule | PMID
14-methyl-hexa-decanoyl-ACP[acyl-carrier-protein] transferase | 14-methyl-hexa-decanoyl-ACP + CoA ⇌ acyl carrier protein + fa12coa,Anteiso-C17:0 CoA Anteisoheptadecanoyl-CoA | cytosol | 2.3.1.180 | HMPREF1332_RS15180 or WP_002382452.1 | -
2-methylbutanoyl-CoA[acyl-carrier-protein] transferase | 2-methylbutanoyl-CoA(4-) + acyl carrier protein ⇌ 2-methylbutanoyl-ACP,2-methylbutyryl-ACP + CoA | cytosol | 2.3.1.180 | HMPREF1332_RS15180 or WP_002382452.1 | -
12-methyl-tetra-decanoyl-ACP[acyl-carrier-protein] transferase | 12-methyl-tetra-decanoyl-ACP + CoA ⇌ acyl carrier protein + fa4coa,Anteiso-C15:0 CoA Anteisopentadecanoyl-CoA | cytosol | 2.3.1.180 | WP_002382452.1 or HMPREF1332_RS15180 | -
2-methylpropionyl-CoA[acyl-carrier-protein] transferase | acyl carrier protein + isobutyryl-CoA(4-) ⇌ 2-methylpropionyl-ACP,isobutyryl-ACP + CoA | cytosol | 2.3.1.180 | HMPREF1332_RS15180 or WP_002382452.1 | -
14-methyl-pentadecanoyl-ACP[acyl-carrier-protein] transferase | 14-methyl-pentadecanoyl-ACP + CoA ⇌ acyl carrier protein + fa6coa,Iso-C16:0 CoA Isohexadecanoyl-CoA | cytosol | 2.3.1.180 | HMPREF1332_RS15180 or WP_002382452.1 | -
15-methyl-hexa-decanoyl-ACP[acyl-carrier-protein] transferase | 15-methyl-hexa-decanoyl-ACP + CoA ⇌ acyl carrier protein + fa11coa, Iso-C17:0 CoA Isoheptadecanoyl-CoA | cytosol | 2.3.1.180 | WP_002382452.1 or HMPREF1332_RS15180 | -
13-methyl-tetra-decanoyl-ACP[acyl-carrier-protein] transferase | 13-methyl-tetra-decanoyl-ACP + CoA ⇌ acyl carrier protein + fa3coa,Iso-C15:0 CoA Isopentadecanoyl-CoA | cytosol | 2.3.1.180 | HMPREF1332_RS15180 or WP_002382452.1 | -
12-methyl-tridecanoyl-ACP[acyl-carrier-protein] transferase | 12-methyl-tridecanoyl-ACP + CoA ⇌ acyl carrier protein + fa1coa,Iso-C14:0 CoA Isotetradecanoyl-CoA | cytosol | 2.3.1.180 | HMPREF1332_RS15180 or WP_002382452.1 | -
3-methylbutanoyl-CoA[acyl-carrier-protein] transferase | acyl carrier protein + Isovaleryl-CoA ⇌ 3-methylbutanoyl-ACP,isovaleryl-ACP + CoA | cytosol | 2.3.1.180 | WP_002382452.1 or HMPREF1332_RS15180 | -
hexadecanoyl-ACP[acyl-carrier-protein] transferase | CoA + Palmitoyl-ACP (n-C16:0ACP) ⇌ acyl carrier protein + Palmitoyl-CoA (n-C16:0CoA) | cytosol | 2.3.1.180 | WP_002382452.1 or HMPREF1332_RS15180 | -
stearyl-ACP[acyl-carrier-protein] transferase | CoA + Octadecanoyl-ACP (n-C18:0ACP) ⇌ acyl carrier protein + Stearoyl-CoA (n-C18:0CoA) | cytosol | 2.3.1.180 | WP_002382452.1 or HMPREF1332_RS15180 | -
tetradecanoyl-ACP[acyl-carrier-protein] transferase | CoA + Myristoyl-ACP (n-C14:0ACP) ⇌ acyl carrier protein + Tetradecanoyl-CoA (n-C14:0CoA) | cytosol | 2.3.1.180 | WP_002382452.1 or HMPREF1332_RS15180 | -
myristoyl-1-acylglycerol-3-phosphate O-acyltransferase | 1-tetradecanoyl-sn-glycerol 3-phosphate + Tetradecanoyl-CoA (n-C14:0CoA) → CoA + 1,2-ditetradecanoyl-sn-glycerol 3-phosphate | cytosol | 2.3.1.51 | HMPREF1332_RS08225 or WP_002367188.1 | -
CDP-diacylglycerol synthetase (n-C14:0) | CTP + H+ + 1,2-ditetradecanoyl-sn-glycerol 3-phosphate → CDP-1,2-ditetradecanoylglycerol + Diphosphate | cytosol | 2.7.7.41 | WP_002359680.1 or HMPREF1332_RS02185 | -
Phosphatidylglycerol synthase (n-C14:0) | CDP-1,2-ditetradecanoylglycerol + Glycerol 3-phosphate → CMP + H+ + Phosphatidylglycerophosphate (ditetradecanoyl, n-C14:0) | cytosol | 2.7.8.5 | WP_002365382.1 or HMPREF1332_RS07560 | -
phosphatidylglycerol phosphate phosphatase (n-C14:0) | H2O + Phosphatidylglycerophosphate (ditetradecanoyl, n-C14:0) → Phosphatidylglycerol (ditetradecanoyl, n-C14:0) + phosphate | cytosol | 3.1.3.27 | WP_010710809.1 | -
myristoyl-cardiolipin synthase | 2 Phosphatidylglycerol (ditetradecanoyl, n-C14:0) ⇌ cardiolipin (tetratetradecanoyl, n-C14:0) + Glycerol | cytosol | 2.7.8.- | HMPREF1332_RS06010 or HMPREF1332_RS01655 | -
palmitoyl-cardiolipin synthase | 2 Phosphatidylglycerol (dihexadecanoyl, n-C16:0) ⇌ cardiolipin (tetrahexadecanoyl, n-C16:0) + Glycerol | cytosol | 2.7.8.- | HMPREF1332_RS01655 or HMPREF1332_RS06010 | -
stearoyl-cardiolipin synthase | 2 Phosphatidylglycerol (dioctadecanoyl, n-C18:0) ⇌ cardiolipin (tetraoctadecanoyl, n-C18:0) + Glycerol | cytosol | 2.7.8.- | HMPREF1332_RS06010 or HMPREF1332_RS01655 | -
anteisopentadecanoyl-cardiolipin synthase | 2 Phosphatidylglycerol (12-methyl-tetradecanoyl, anteiso-C15) ⇌ cardiolipin (12-methyl-tetradecanoyl, anteiso-C15) + Glycerol | cytosol | 2.7.8.- | HMPREF1332_RS06010 or HMPREF1332_RS01655 | -
anteisoheptadecanoyl-cardiolipin synthase | 2 Phosphatidylglycerol (14-methyl-hexadecanoyl, anteiso-C17) ⇌ cardiolipin (14-methyl-hexadecanoyl, anteiso-C17) + Glycerol | cytosol | 2.7.8.- | HMPREF1332_RS01655 or HMPREF1332_RS06010 | -
isotetradecanoyl-cardiolipin synthase | 2 Phosphatidylglycerol (12-methyltridecanoyl, iso-C14) ⇌ cardiolipin (12-methyl-tridecanoyl, iso-C14) + Glycerol | cytosol | 2.7.8.- | HMPREF1332_RS01655 or HMPREF1332_RS06010 | -
isopentadecanoyl-cardiolipin synthase | 2 Phosphatidylglycerol (13-methyltetradecanoyl, iso-C15) ⇌ cardiolipin (13-methyl-tetradecanoyl, iso-C15) + Glycerol | cytosol | 2.7.8.- | HMPREF1332_RS06010 or HMPREF1332_RS01655 | -
isohexadecanoyl-cardiolipin synthase | 2 Phosphatidylglycerol (14-methylpentadecanoyl, iso-C16) ⇌ cardiolipin (14-methyl-pentadecanoyl, iso-C16) + Glycerol | cytosol | 2.7.8.- | HMPREF1332_RS06010 or HMPREF1332_RS01655 | -
isoheptadecanoyl-cardiolipin synthase | 2 Phosphatidylglycerol (15-methyl-hexadecanoyl, iso-C17) ⇌ cardiolipin (15-methyl-hexadecanoyl, iso-C17) + Glycerol | cytosol | 2.7.8.- | HMPREF1332_RS06010 or HMPREF1332_RS01655 | -
Glycerol dehydrogenase | Glycerol + NAD+ → glycerone + H+ + NADH | cytosol | 1.1.1.6 | (HMPREF1332_RS01135 or WP_002363858.1 or HMPREF1332_RS07535 or HMPREF1332_RS05145 or WP_002376081.1) or (WP_002376081.1 or HMPREF1332_RS05145 or HMPREF1332_RS07535 or WP_002363858.1 or HMPREF1332_RS01135) | -
Glycerol Kinase | ATP + Glycerol → ADP + Glycerol 3-phosphate + H+ | cytosol | 2.7.1.30 | HMPREF1332_RS09435 or WP_002357138.1 | -
glycerol-3-phosphate acyltransferase (C12:0) | Dodecanoyl-ACP (n-C12:0ACP) + Glycerol 3-phosphate → 1-acyl-sn-glycerol 3-phosphate(2-) + acyl carrier protein | cytosol | 2.3.1.15 | WP_002382346.1 or (HMPREF1332_RS06165 and HMPREF1332_RS07380) | -
1-tetradecanoyl-sn-glycerol 3-phosphate O-acyltransferase (n-C12:0) | 1-acyl-sn-glycerol 3-phosphate(2-) + Dodecanoyl-ACP (n-C12:0ACP) → acyl carrier protein + 1,2-didodecanoyl-sn-glycerol 3-phosphate | cytosol | 2.3.1.51 | WP_002367188.1 or HMPREF1332_RS08225 | -
CDP-diacylglycerol synthetase (n-C12:0) | CTP + H+ + 1,2-didodecanoyl-sn-glycerol 3-phosphate → CDP-1,2-didodecanoylglycerol + Diphosphate | cytosol | 2.7.7.41 | WP_002359680.1 or HMPREF1332_RS02185 | -
Phosphatidylglycerol synthase (n-C12:0) | CDP-1,2-didodecanoylglycerol + Glycerol 3-phosphate → CMP + H+ + Phosphatidylglycerophosphate (didodecanoyl, n-C12:0) | cytosol | 2.7.8.5 | WP_002365382.1 or HMPREF1332_RS07560 | -
phosphatidylglycerol phosphate phosphatase (n-C14:0) | H2O + Phosphatidylglycerophosphate (didodecanoyl, n-C12:0) → Phosphatidylglycerol (didodecanoyl, n-C12:0) + phosphate | cytosol | 3.1.3.27 | WP_010710809.1 | -
Lysophospholipase L1 (2-acylglycerophosphotidate, n-C12:0) | 1-acyl-sn-glycerol 3-phosphate(2-) + H2O → laurate + Glycerol 3-phosphate + H+ | cytosol | 3.1.1.5 | HMPREF1332_RS11320 | -
glycerol-3-phosphate acyltransferase (C14:0) | Glycerol 3-phosphate + Myristoyl-ACP (n-C14:0ACP) → 1-tetradecanoyl-sn-glycerol 3-phosphate + acyl carrier protein | cytosol | 2.3.1.15 | WP_002382346.1 or (HMPREF1332_RS07380 and HMPREF1332_RS06165) | -
1-tetradecanoyl-sn-glycerol 3-phosphate O-acyltransferase (n-C14:0) | 1-tetradecanoyl-sn-glycerol 3-phosphate + Myristoyl-ACP (n-C14:0ACP) → acyl carrier protein + 1,2-ditetradecanoyl-sn-glycerol 3-phosphate | cytosol | 2.3.1.51 | WP_002367188.1 or HMPREF1332_RS08225 | -
Lysophospholipase L1 (2-acylglycerophosphotidate, n-C14:0) | 1-tetradecanoyl-sn-glycerol 3-phosphate + H2O → Glycerol 3-phosphate + H+ + tetradecanoate (n-C14:0) | cytosol | 3.1.1.5 | HMPREF1332_RS11320 | -
glycerol-3-phosphate acyltransferase (C14:1) | Glycerol 3-phosphate + cis-tetradec-7-enoyl-[acyl-carrier protein] (n-C14:1) → 1-tetradec-7-enoyl-sn-glycerol 3-phosphate + acyl carrier protein | cytosol | 2.3.1.15 | WP_002382346.1 or (HMPREF1332_RS06165 and HMPREF1332_RS07380) | -
1-tetradec-7-enoyl-sn-glycerol 3-phosphate O-acyltransferase (n-C14:1) | 1-tetradec-7-enoyl-sn-glycerol 3-phosphate + cis-tetradec-7-enoyl-[acyl-carrier protein] (n-C14:1) → acyl carrier protein + 1,2-ditetradec-7-enoyl-sn-glycerol 3-phosphate | cytosol | 2.3.1.51 | WP_002367188.1 or HMPREF1332_RS08225 | -
CDP-diacylglycerol synthetase (n-C14:1) | CTP + H+ + 1,2-ditetradec-7-enoyl-sn-glycerol 3-phosphate → CDP-1,2-ditetradec-7-enoylglycerol + Diphosphate | cytosol | 2.7.7.41 | HMPREF1332_RS02185 or WP_002359680.1 | -
Phosphatidylglycerol synthase (n-C14:1) | CDP-1,2-ditetradec-7-enoylglycerol + Glycerol 3-phosphate → CMP + H+ + Phosphatidylglycerophosphate (ditetradec-7-enoyl, n-C14:1) | cytosol | 2.7.8.5 | WP_002365382.1 or HMPREF1332_RS07560 | -
phosphatidylglycerol phosphate phosphatase (n-C14:1) | H2O + Phosphatidylglycerophosphate (ditetradec-7-enoyl, n-C14:1) → Phosphatidylglycerol (ditetradec-7-enoyl, n-C14:1) + phosphate | cytosol | 3.1.3.27 | WP_010710809.1 | -
Lysophospholipase L1 (2-acylglycerophosphotidate, n-C14:1) | 1-tetradec-7-enoyl-sn-glycerol 3-phosphate + H2O → Glycerol 3-phosphate + H+ + tetradecenoate (n-C14:1) | cytosol | 3.1.1.5 | HMPREF1332_RS11320 | -
glycerol-3-phosphate acyltransferase (C16:0) | Glycerol 3-phosphate + Palmitoyl-ACP (n-C16:0ACP) → 1-hexadecanoyl-sn-glycerol 3-phosphate + acyl carrier protein | cytosol | 2.3.1.15 | WP_002382346.1 or (HMPREF1332_RS07380 and HMPREF1332_RS06165) | -
palmitoyl-1-acylglycerol-3-phosphate O-acyltransferase | 1-hexadecanoyl-sn-glycerol 3-phosphate + Palmitoyl-CoA (n-C16:0CoA) → CoA + 1,2-dihexadecanoyl-sn-glycerol 3-phosphate | cytosol | 2.3.1.51 | HMPREF1332_RS08225 or WP_002367188.1 | -
CDP-diacylglycerol synthetase (n-C16:0) | CTP + H+ + 1,2-dihexadecanoyl-sn-glycerol 3-phosphate → CDP-1,2-dihexadecanoylglycerol + Diphosphate | cytosol | 2.7.7.41 | WP_002359680.1 or HMPREF1332_RS02185 | -
Phosphatidylglycerol synthase (n-C16:0) | CDP-1,2-dihexadecanoylglycerol + Glycerol 3-phosphate → CMP + H+ + Phosphatidylglycerophosphate (dihexadecanoyl, n-C16:0) | cytosol | 2.7.8.5 | WP_002365382.1 or HMPREF1332_RS07560 | -
phosphatidylglycerol phosphate phosphatase (n-C16:0) | H2O + Phosphatidylglycerophosphate (dihexadecanoyl, n-C16:0) → Phosphatidylglycerol (dihexadecanoyl, n-C16:0) + phosphate | cytosol | 3.1.3.27 | WP_010710809.1 | -
1-hexadecanoyl-sn-glycerol 3-phosphate O-acyltransferase (n-C16:0) | 1-hexadecanoyl-sn-glycerol 3-phosphate + Palmitoyl-ACP (n-C16:0ACP) → acyl carrier protein + 1,2-dihexadecanoyl-sn-glycerol 3-phosphate | cytosol | 2.3.1.51 | WP_002367188.1 or HMPREF1332_RS08225 | -
Lysophospholipase L1 (2-acylglycerophosphotidate, n-C16:0) | 1-hexadecanoyl-sn-glycerol 3-phosphate + H2O → Glycerol 3-phosphate + H+ + Hexadecanoate (n-C16:0) | cytosol | 3.1.1.5 | HMPREF1332_RS11320 | -
glycerol-3-phosphate acyltransferase (C16:1) | Glycerol 3-phosphate + cis-hexadec-9-enoyl-[acyl-carrier protein] (n-C16:1) → 1-hexadec-9-enoyl-sn-glycerol 3-phosphate + acyl carrier protein | cytosol | 2.3.1.15 | WP_002382346.1 or (HMPREF1332_RS06165 and HMPREF1332_RS07380) | -
1-hexadec-7-enoyl-sn-glycerol 3-phosphate O-acyltransferase (n-C16:1) | 1-hexadec-9-enoyl-sn-glycerol 3-phosphate + cis-hexadec-9-enoyl-[acyl-carrier protein] (n-C16:1) → acyl carrier protein + 1,2-dihexadec-9-enoyl-sn-glycerol 3-phosphate | cytosol | 2.3.1.51 | HMPREF1332_RS08225 or WP_002367188.1 | -
CDP-diacylglycerol synthetase (n-C16:1) | CTP + H+ + 1,2-dihexadec-9-enoyl-sn-glycerol 3-phosphate → CDP-1,2-dihexadec-9-enoylglycerol + Diphosphate | cytosol | 2.7.7.41 | WP_002359680.1 or HMPREF1332_RS02185 | -
Phosphatidylglycerol synthase (n-C16:1) | CDP-1,2-dihexadec-9-enoylglycerol + Glycerol 3-phosphate → CMP + H+ + Phosphatidylglycerophosphate (dihexadec-9-enoyl, n-C16:1) | cytosol | 2.7.8.5 | WP_002365382.1 or HMPREF1332_RS07560 | -
phosphatidylglycerol phosphate phosphatase (n-C16:1) | H2O + Phosphatidylglycerophosphate (dihexadec-9-enoyl, n-C16:1) → Phosphatidylglycerol (dihexadec-9-enoyl, n-C16:1) + phosphate | cytosol | 3.1.3.27 | WP_010710809.1 | -
Lysophospholipase L1 (2-acylglycerophosphotidate, n-C16:1) | 1-hexadec-9-enoyl-sn-glycerol 3-phosphate + H2O → Glycerol 3-phosphate + H+ + Hexadecenoate (n-C16:1) | cytosol | 3.1.1.5 | HMPREF1332_RS11320 | -
glycerol-3-phosphate acyltransferase (C18:0) | Glycerol 3-phosphate + Octadecanoyl-ACP (n-C18:0ACP) → 1-octadecanoyl-sn-glycerol 3-phosphate + acyl carrier protein | cytosol | 2.3.1.15 | WP_002382346.1 or (HMPREF1332_RS07380 and HMPREF1332_RS06165) | -
stearoyl-1-acylglycerol-3-phosphate O-acyltransferase | 1-octadecanoyl-sn-glycerol 3-phosphate + Stearoyl-CoA (n-C18:0CoA) → CoA + 1,2-dioctadecanoyl-sn-glycerol 3-phosphate | cytosol | 2.3.1.51 | HMPREF1332_RS08225 or WP_002367188.1 | -
CDP-diacylglycerol synthetase (n-C18:0) | CTP + H+ + 1,2-dioctadecanoyl-sn-glycerol 3-phosphate → CDP-1,2-dioctadecanoylglycerol + Diphosphate | cytosol | 2.7.7.41 | WP_002359680.1 or HMPREF1332_RS02185 | -
Phosphatidylglycerol synthase (n-C18:0) | CDP-1,2-dioctadecanoylglycerol + Glycerol 3-phosphate → CMP + H+ + Phosphatidylglycerophosphate (dioctadecanoyl, n-C18:0) | cytosol | 2.7.8.5 | WP_002365382.1 or HMPREF1332_RS07560 | -
phosphatidylglycerol phosphate phosphatase (n-C18:0) | H2O + Phosphatidylglycerophosphate (dioctadecanoyl, n-C18:0) → Phosphatidylglycerol (dioctadecanoyl, n-C18:0) + phosphate | cytosol | 3.1.3.27 | WP_010710809.1 | -
Phosphatidylserine syntase (n-C18:0) | CDP-1,2-dioctadecanoylglycerol + L-serine → CMP + H+ + phosphatidylserine (dioctadecanoyl, n-C18:0) | cytosol | 2.7.8.8 | - | -
Phosphatidylserine decarboxylase (n-C18:0) | H+ + phosphatidylserine (dioctadecanoyl, n-C18:0) → CO2 + phosphatidylethanolamine (dioctadecanoyl, n-C18:0) | cytosol | 4.1.1.65 | - | -
Phosphatidate phosphatase (n-C18:0) | H2O + 1,2-dioctadecanoyl-sn-glycerol 3-phosphate → 1,2-Diacyl-sn-glycerol (dioctadecanoyl, n-C18:0) + phosphate | cytosol | 3.1.3.4 | - | -
diacylglycerol kinase (n-C18:0) | 1,2-Diacyl-sn-glycerol (dioctadecanoyl, n-C18:0) + ATP → ADP + H+ + 1,2-dioctadecanoyl-sn-glycerol 3-phosphate | cytosol | 2.7.1.107 | WP_002383476.1 or WP_002383001.1 or WP_002356498.1 or HMPREF1332_RS02600 | -
1-octadecanoyl-sn-glycerol 3-phosphate O-acyltransferase (n-C18:0) | 1-octadecanoyl-sn-glycerol 3-phosphate + Octadecanoyl-ACP (n-C18:0ACP) → acyl carrier protein + 1,2-dioctadecanoyl-sn-glycerol 3-phosphate | cytosol | 2.3.1.51 | HMPREF1332_RS08225 or WP_002367188.1 | -
Lysophospholipase L1 (2-acylglycerophosphotidate, n-C18:0) | 1-octadecanoyl-sn-glycerol 3-phosphate + H2O → Glycerol 3-phosphate + H+ + octadecanoate (n-C18:0) | cytosol | 3.1.1.5 | HMPREF1332_RS11320 | -
glycerol-3-phosphate acyltransferase (C18:1) | Glycerol 3-phosphate + cis-octadec-11-enoyl-[acyl-carrier protein] (n-C18:1) → 1-octadec-11-enoyl-sn-glycerol 3-phosphate + acyl carrier protein | cytosol | 2.3.1.15 | WP_002382346.1 or (HMPREF1332_RS07380 and HMPREF1332_RS06165) | -
1-octadec-7-enoyl-sn-glycerol 3-phosphate O-acyltransferase (n-C18:1) | 1-octadec-11-enoyl-sn-glycerol 3-phosphate + cis-octadec-11-enoyl-[acyl-carrier protein] (n-C18:1) → acyl carrier protein + 1,2-dioctadec-11-enoyl-sn-glycerol 3-phosphate | cytosol | 2.3.1.51 | WP_002367188.1 or HMPREF1332_RS08225 | -
CDP-diacylglycerol synthetase (n-C18:1) | CTP + H+ + 1,2-dioctadec-11-enoyl-sn-glycerol 3-phosphate → CDP-1,2-dioctadec-11-enoylglycerol + Diphosphate | cytosol | 2.7.7.41 | HMPREF1332_RS02185 or WP_002359680.1 | -
Phosphatidylglycerol synthase (n-C18:1) | CDP-1,2-dioctadec-11-enoylglycerol + Glycerol 3-phosphate → CMP + H+ + Phosphatidylglycerophosphate (dioctadec-11-enoyl, n-C18:1) | cytosol | 2.7.8.5 | HMPREF1332_RS07560 or WP_002365382.1 | -
phosphatidylglycerol phosphate phosphatase (n-C18:1) | H2O + Phosphatidylglycerophosphate (dioctadec-11-enoyl, n-C18:1) → Phosphatidylglycerol (dioctadec-11-enoyl, n-C18:1) + phosphate | cytosol | 3.1.3.27 | WP_010710809.1 | -
Lysophospholipase L1 (2-acylglycerophosphotidate, n-C18:1) | 1-octadec-11-enoyl-sn-glycerol 3-phosphate + H2O → Glycerol 3-phosphate + H+ + octadecenoate (n-C18:1) | cytosol | 3.1.1.5 | HMPREF1332_RS11320 | -
anteisopentadecanoyl-glycerol-3-phosphate O-acyltransferase | fa4coa,Anteiso-C15:0 CoA Anteisopentadecanoyl-CoA + Glycerol 3-phosphate + H+ → 1-anteisopentadecanoyl-sn-glycerol 3-phosphate (12-methyl-tetradecanoyl, anteiso-C15) + CoA | cytosol | 2.3.1.15 | WP_002382346.1 or (HMPREF1332_RS07380 and HMPREF1332_RS06165) | -
anteisopentadecanoyl-1-acylglycerol-3-phosphate O-acyltransferase | 1-anteisopentadecanoyl-sn-glycerol 3-phosphate (12-methyl-tetradecanoyl, anteiso-C15) + fa4coa,Anteiso-C15:0 CoA Anteisopentadecanoyl-CoA → CoA + H+ + 1,2-dianteisopentadecanoyl-sn-glycerol 3-phosphate (12-methyl-tetradecanoyl, anteiso-C15) | cytosol | 2.3.1.51 | WP_002367188.1 or HMPREF1332_RS08225 | -
anteisopentadecanoyl-phosphatidate cytidylyltransferase | CTP + H+ + 1,2-dianteisopentadecanoyl-sn-glycerol 3-phosphate (12-methyl-tetradecanoyl, anteiso-C15) → CDP-1,2-dianteisopentadecanoylglycerol (12-methyl-tetradecanoyl, anteiso-C15) + Diphosphate | cytosol | 2.7.7.41 | HMPREF1332_RS02185 or WP_002359680.1 | -
anteisopentadecanoyl-CDPdiacylglycerolsn-glycerol-3-phosphate 3-phosphatidyltransferase | CDP-1,2-dianteisopentadecanoylglycerol (12-methyl-tetradecanoyl, anteiso-C15) + Glycerol 3-phosphate → CMP + H+ + Phosphatidylglycerophosphate (12-methyl-tetradecanoyl, anteiso-C15) | cytosol | 2.7.8.5 | WP_002365382.1 or HMPREF1332_RS07560 | -
anteisopentadecanoyl-Phosphatidylglycerophosphate phosphohydrolase | H2O + Phosphatidylglycerophosphate (12-methyl-tetradecanoyl, anteiso-C15) → Phosphatidylglycerol (12-methyl-tetradecanoyl, anteiso-C15) + phosphate | cytosol | 3.1.3.27 | WP_010710809.1 | -
anteisoheptadecanoyl-glycerol-3-phosphate O-acyltransferase | fa12coa,Anteiso-C17:0 CoA Anteisoheptadecanoyl-CoA + Glycerol 3-phosphate → 1-anteisoheptadecanoyl-sn-glycerol 3-phosphate (14-methyl-hexadecanoyl, anteiso-C17) + CoA | cytosol | 2.3.1.15 | WP_002382346.1 or (HMPREF1332_RS07380 and HMPREF1332_RS06165) | -
anteisoheptadecanoyl-1-acylglycerol-3-phosphate O-acyltransferase | 1-anteisoheptadecanoyl-sn-glycerol 3-phosphate (14-methyl-hexadecanoyl, anteiso-C17) + fa12coa,Anteiso-C17:0 CoA Anteisoheptadecanoyl-CoA → CoA + 1,2-dianteisoheptadecanoyl-sn-glycerol 3-phosphate (14-methyl-hexadecanoyl, anteiso-C17) | cytosol | 2.3.1.51 | HMPREF1332_RS08225 or WP_002367188.1 | -
anteisoheptadecanoyl-phosphatidate cytidylyltransferase | CTP + H+ + 1,2-dianteisoheptadecanoyl-sn-glycerol 3-phosphate (14-methyl-hexadecanoyl, anteiso-C17) → CDP-1,2-dianteisoheptadecanoylglycerol (14-methyl-hexadecanoyl, anteiso-C17) + Diphosphate | cytosol | 2.7.7.41 | WP_002359680.1 or HMPREF1332_RS02185 | -
anteisoheptadecanoyl-CDPdiacylglycerolsn-glycerol-3-phosphate 3-phosphatidyltransferase | CDP-1,2-dianteisoheptadecanoylglycerol (14-methyl-hexadecanoyl, anteiso-C17) + Glycerol 3-phosphate → CMP + H+ + Phosphatidylglycerophosphate (14-methyl-hexadecanoyl, anteiso-C17) | cytosol | 2.7.8.5 | WP_002365382.1 or HMPREF1332_RS07560 | -
anteisoheptadecanoyl-Phosphatidylglycerophosphate phosphohydrolase | H2O + Phosphatidylglycerophosphate (14-methyl-hexadecanoyl, anteiso-C17) → Phosphatidylglycerol (14-methyl-hexadecanoyl, anteiso-C17) + phosphate | cytosol | 3.1.3.27 | WP_010710809.1 | -
anteisoheptadecanoyl-CDPdiacylglycerol-serine O-phosphatidyltransferase | CDP-1,2-dianteisoheptadecanoylglycerol (14-methyl-hexadecanoyl, anteiso-C17) + L-serine → CMP + H+ + Phosphatidylserine (14-methyl-hexadecanoyl, anteiso-C17) | cytosol | 2.7.8.8 | - | -
anteisoheptadecanoyl-phosphatidylserine decarboxylase | H+ + Phosphatidylserine (14-methyl-hexadecanoyl, anteiso-C17) → CO2 + Phosphatidylethanolamine (14-methyl-hexadecanoyl, anteiso-C17) | cytosol | 4.1.1.65 | - | -
anteisoheptadecanoyl-phosphatidic acid phosphatase | H2O + 1,2-dianteisoheptadecanoyl-sn-glycerol 3-phosphate (14-methyl-hexadecanoyl, anteiso-C17) → 1,2-Dianteisoheptadecanoyl-sn-glycerol + phosphate | cytosol | 3.1.3.4 | - | -
anteisoheptadecanoyl-UDP-glucosyltransferase (monoglucosyl) | 1,2-Dianteisoheptadecanoyl-sn-glycerol + UDPglucose ⇌ H+ + Monoglucosyl-1,2 dianteisoheptadecanoylglycerol + UDP | cytosol | - | - | -
anteisoheptadecanoyl-UDP-glucosyltransferase (diglucosyl) | Monoglucosyl-1,2 dianteisoheptadecanoylglycerol + UDPglucose ⇌ Diglucosyl-1,2 dianteisoheptadecanoylglycerol + H+ + UDP | cytosol | - | - | -
anteisoheptadecanoyl-Diacylglycerol kinase | 1,2-Dianteisoheptadecanoyl-sn-glycerol + ATP → ADP + H+ + 1,2-dianteisoheptadecanoyl-sn-glycerol 3-phosphate (14-methyl-hexadecanoyl, anteiso-C17) | cytosol | 2.7.1.107 | WP_002356498.1 or HMPREF1332_RS02600 or WP_002383001.1 or WP_002383476.1 | -